One subsystem of 2420308.3 (emmamglass/PATHGENN), a genome-scale metabolic model of Streptococcus sp. FDAARGOS_520: 21 reactions and 7 genes.
The model file names no subsystems; reactions are grouped by the subsystem or pathway that their identifiers have in BiGG, VMH, KEGG or MetaCyc, so a group may be only a fragment of its pathway.
The model names genes by KEGG entries, such as skh:STH12_03033. These are probably homologs, not this organism's own genes.

reaction | equation | compartment | EC | gene rule | PMID
glutathione-S-transferase | 2,3-Epoxyaflatoxin B1 + GSH <=> Aflatoxin B1exo-8,9-epoxide-GSH | cytosol | 2.5.1.18 | skh:STH12_03033 or sas:SAS0873 | -
1,1-Dichloroethylene-Epoxide:Glutathione S-(Chloroepoxyethyl)Transferase [2-(S-Glutathionyl)Acetyl-Chloride-Forming] | 2,2-Dichlorooxirane + GSH <=> 2-(S-Glutathionyl)acetyl chloride + Cl- + H+ | cytosol | 2.5.1.18 | skh:STH12_03033 or sas:SAS0873 | -
Trichloroethene:Glutathione S-(1,2-Dichlorovinyl)Transferase | TCE + GSH <=> DCVG + H+ + Cl- | cytosol | 2.5.1.18 | skh:STH12_03033 or sas:SAS0873 | -
2-(S-Glutathionyl)Acetyl-Chloride:Glutathione 2-(S-Glutathionyl)Acetyltransferase | GSH + 2-(S-Glutathionyl)acetyl chloride <=> 2-(S-Glutathionyl)acetyl glutathione + H+ + Cl- | cytosol | 2.5.1.18 | skh:STH12_03033 or sas:SAS0873 | -
Chloroacetyl-Chloride:Glutathione S-Chloroacetyltransferase | Chloroacetyl chloride + GSH <=> S-(2-Chloroacetyl)glutathione + H+ + Cl- | cytosol | 2.5.1.18 | skh:STH12_03033 or sas:SAS0873 | -
1-Nitro-5-Hydroxy-6-Glutathionyl-5,6-Dihydronaphthalene Glutathione-Lyase (Epoxide-Forming) | 1-Nitronaphthalene-5,6-oxide + GSH <=> 1-Nitro-5-hydroxy-6-glutathionyl-5,6-dihydronaphthalene | cytosol | 2.5.1.18 | skh:STH12_03033 or sas:SAS0873 | -
1-Nitro-7-Hydroxy-8-Glutathionyl-7,8-Dihydronaphthalene Glutathione-Lyase (Epoxide-Forming) | 1-Nitronaphthalene-7,8-oxide + GSH <=> 1-Nitro-7-hydroxy-8-glutathionyl-7,8-dihydronaphthalene | cytosol | 2.5.1.18 | skh:STH12_03033 or sas:SAS0873 | -
2,3-Dihydro-2-S-Glutathionyl-3-Hydroxy Bromobenzene Glutathione-Lyase (Epoxide-Forming) | Bromobenzene-2,3-oxide + GSH <=> 2,3-Dihydro-2-S-glutathionyl-3-hydroxy bromobenzene | cytosol | 2.5.1.18 | skh:STH12_03033 or sas:SAS0873 | -
7,8-dihydro-7-hydroxy-8-S-glutathionyl-benzo[a]pyrene hydrolase | Benzo[a]pyrene-cis-7,8-dihydrodiol + GSH <=> 7,8-Dihydro-7-hydroxy-8-S-glutathionyl-benzo[a]pyrene + H2O | cytosol | 2.5.1.18 | skh:STH12_03033 or sas:SAS0873 | -
(1S)-Hydroxy-(2S)-Glutathionyl-1,2-Dihydronaphthalene Glutathione-Lyase (Epoxide-Forming) | (1S,2R)-Naphthalene epoxide + GSH <=> (1S)-Hydroxy-(2S)-glutathionyl-1,2-dihydronaphthalene | cytosol | 2.5.1.18 | skh:STH12_03033 or sas:SAS0873 | -
S-(2,2-Dichloro-1-Hydroxy)Ethyl-Glutathione 2,2-Dichloroacetaldehyde-Lyase (Glutathione-Forming) | 2,2-Dichloroacetaldehyde + GSH <=> S-(2,2-Dichloro-1-hydroxy)ethyl glutathione | cytosol | 2.5.1.18 | skh:STH12_03033 or sas:SAS0873 | -
4,5-Dihydro-4-Hydroxy-5-S-Glutathionyl-Benzo[A]Pyrene Glutathione-Lyase (Epoxide-Forming) | Benzo[a]pyrene-4,5-oxide + GSH <=> 4,5-Dihydro-4-hydroxy-5-S-glutathionyl-benzo[a]pyrene | cytosol | 2.5.1.18 | skh:STH12_03033 or sas:SAS0873 | -
2-Bromoacetaldehyde:Glutathione S-(Formylmethyl)Transferase | 2-Bromoacetaldehyde + GSH <=> HBr + S-(Formylmethyl)glutathione + H+ | cytosol | 2.5.1.18 | skh:STH12_03033 or sas:SAS0873 | -
1,2-Dibromoethane:Glutathione Ethylenetransferase | 1,2-Dibromoethane + GSH <=> Glutathione episulfonium ion + H+ + 2 HBr | cytosol | 2.5.1.18 | skh:STH12_03033 or sas:SAS0873 | -
(1R)-Glutathionyl-(2R)-Hydroxy-1,2-Dihydronaphthalene Glutathione-Lyase (Epoxide-Forming) | GSH + (1S,2R)-Naphthalene epoxide <=> (1R)-Glutathionyl-(2R)-hydroxy-1,2-dihydronaphthalene | cytosol | 2.5.1.18 | skh:STH12_03033 or sas:SAS0873 | -
3,4-Dihydro-3-Hydroxy-4-S-Glutathionyl Bromobenzene Glutathione-Lyase (Epoxide-Forming) | Bromobenzene-3,4-oxide + GSH <=> 3,4-Dihydro-3-hydroxy-4-S-glutathionyl bromobenzene | cytosol | 2.5.1.18 | skh:STH12_03033 or sas:SAS0873 | -
1-Nitro-5-Glutathionyl-6-Hydroxy-5,6-Dihydronaphthalene Glutathione-Lyase (Epoxide-Forming) | GSH + 1-Nitronaphthalene-5,6-oxide <=> 1-Nitro-5-glutathionyl-6-hydroxy-5,6-dihydronaphthalene | cytosol | 2.5.1.18 | skh:STH12_03033 or sas:SAS0873 | -
(1R)-Hydroxy-(2R)-Glutathionyl-1,2-Dihydronaphthalene Glutathione-Lyase (Epoxide-Forming) | (1R,2S)-Naphthalene epoxide + GSH <=> (1R)-Hydroxy-(2R)-glutathionyl-1,2-dihydronaphthalene | cytosol | 2.5.1.18 | skh:STH12_03033 or sas:SAS0873 | -
1-Nitro-7-Glutathionyl-8-Hydroxy-7,8-Dihydronaphthalene Glutathione-Lyase (Epoxide-Forming) | GSH + 1-Nitronaphthalene-7,8-oxide <=> 1-Nitro-7-glutathionyl-8-hydroxy-7,8-dihydronaphthalene | cytosol | 2.5.1.18 | skh:STH12_03033 or sas:SAS0873 | -
Trichloroethanol:NAD+ oxidoreductase | Chloral hydrate + NADH + H+ <=> Trichloroethanol + H2O + NAD | cytosol | 1.1.1.1 | std:SPPN_10495 or sag:SAG0428 or sag:SAG0054 | -
1,2-Dihydronaphthalene-1,2-diol dehydrogenase | 1,2-Dihydronaphthalene-1,2-diol + NADP => 1,2-Naphthalenediol + NADPH + H+ | cytosol | 1.3.1.20 | ppy:PPE_00921 or pta:HPL003_12505 | -

Genes: skh:STH12_03033, sas:SAS0873, std:SPPN_10495, sag:SAG0428, sag:SAG0054, ppy:PPE_00921, pta:HPL003_12505

Subsystem: Metabolism of xenobiotics by cytochrome P450